One subsystem of EMBL GEMs Lactobacillus antri DSM 16041, a genome-scale metabolic model of Lactobacillus antri DSM 16041: 10 reactions and 7 genes.
The model file names no subsystems; reactions are grouped by the subsystem or pathway that their identifiers have in BiGG, VMH, KEGG or MetaCyc, so a group may be only a fragment of its pathway.

1. Formate-tetrahydrofolate ligase, EC 6.3.4.3
   ATP + Formate + 5,6,7,8-Tetrahydrofolate → 10-Formyltetrahydrofolate + ADP + Phosphate  (cytosol)
   Genes: WP_007123606.1 or WP_007124365.1

2. Methenyltetrahydrofolate cyclohydrolase, EC 3.5.4.9
   H2O + 5,10-Methenyltetrahydrofolate ⇌ 10-Formyltetrahydrofolate + H+  (cytosol)
   Genes: WP_007123396.1 or WP_007123606.1 or WP_007124365.1

3. Glycolaldehyde dehydrogenase, EC 1.2.1.21
   Glycolaldehyde + H2O + NAD+ → Glycolate + 2 H+ + NADH  (cytosol)
   Genes: WP_040458790.1

4. Glycine Cleavage System, EC 2.1.2.10
   Glycine + NAD+ + 5,6,7,8-Tetrahydrofolate → CO2 + 5,10-Methylenetetrahydrofolate + NADH + Ammonium  (cytosol)
   Genes: WP_007123510.1

5. Methylenetetrahydrofolate dehydrogenase (NADP), EC 1.5.1.5
   5,10-Methylenetetrahydrofolate + NADP+ ⇌ 5,10-Methenyltetrahydrofolate + NADPH  (cytosol)
   Genes: WP_007123396.1 or WP_007124365.1

6. Methylenetetrahydrofolate dehydrogenase  NAD, EC 1.5.1.15
   5,10-Methylenetetrahydrofolate + NAD+ → 5,10-Methenyltetrahydrofolate + NADH  (cytosol)
   Genes: WP_007123396.1

7. 5,10-methylenetetrahydrofolate reductase (NADH), EC 1.5.1.20
   2 H+ + 5,10-Methylenetetrahydrofolate + NADH → 5-Methyltetrahydrofolate + NAD+  (cytosol)
   Genes: WP_007124364.1

8. 5,10-methylenetetrahydrofolate reductase (NADH), EC 1.5.1.20
   H+ + 5,10-Methylenetetrahydrofolate + NADH → 5-Methyltetrahydrofolate + NAD+  (cytosol)
   Genes: WP_007124364.1

9. Dihydrofolate reductase
   7,8-Dihydrofolate + NADP+ ⇌ NADPH + Folate  (cytosol)
   Genes: WP_007123245.1

10. Folate reductase, EC 1.5.1.3
   NADPH + Folate → 7,8-Dihydrofolate + NADP+  (cytosol)

Subsystem: Folate Metabolism